Group XIIA secretory phospholipase A2 (gene PLA2G12A, UniProt Q9BZM1, HMDBP00067, locus 4q25); also called GXII sPLA2, Phosphatidylcholine 2-acylhydrolase 12A, sPLA2-XII (part 7 of 10)

Organism: Homo sapiens

Associated metabolites:
PC(20:5(5Z,8Z,11Z,14Z,16E)-OH(18)/P-18:0); PC(20:5(5Z,8Z,11Z,14Z,16E)-OH(18)/P-18:1(11Z)); PC(20:5(5Z,8Z,11Z,14Z,16E)-OH(18)/P-18:1(9Z)); PC(20:5(5Z,8Z,11Z,14Z,16E)-OH(18R)/14:0); PC(20:5(5Z,8Z,11Z,14Z,16E)-OH(18R)/14:1(9Z)); PC(20:5(5Z,8Z,11Z,14Z,16E)-OH(18R)/15:0); PC(20:5(5Z,8Z,11Z,14Z,16E)-OH(18R)/16:0); PC(20:5(5Z,8Z,11Z,14Z,16E)-OH(18R)/16:1(9Z)); PC(20:5(5Z,8Z,11Z,14Z,16E)-OH(18R)/17:0); PC(20:5(5Z,8Z,11Z,14Z,16E)-OH(18R)/18:0); PC(20:5(5Z,8Z,11Z,14Z,16E)-OH(18R)/18:1(11Z)); PC(20:5(5Z,8Z,11Z,14Z,16E)-OH(18R)/18:1(9Z)); PC(20:5(5Z,8Z,11Z,14Z,16E)-OH(18R)/18:2(9Z,12Z)); PC(20:5(5Z,8Z,11Z,14Z,16E)-OH(18R)/18:3(6Z,9Z,12Z)); PC(20:5(5Z,8Z,11Z,14Z,16E)-OH(18R)/18:3(9Z,12Z,15Z)); PC(20:5(5Z,8Z,11Z,14Z,16E)-OH(18R)/18:4(6Z,9Z,12Z,15Z)); PC(20:5(5Z,8Z,11Z,14Z,16E)-OH(18R)/20:0); PC(20:5(5Z,8Z,11Z,14Z,16E)-OH(18R)/20:1(11Z)); PC(20:5(5Z,8Z,11Z,14Z,16E)-OH(18R)/20:2(11Z,14Z)); PC(20:5(5Z,8Z,11Z,14Z,16E)-OH(18R)/20:3(5Z,8Z,11Z)); PC(20:5(5Z,8Z,11Z,14Z,16E)-OH(18R)/20:3(8Z,11Z,14Z)); PC(20:5(5Z,8Z,11Z,14Z,16E)-OH(18R)/20:4(5Z,8Z,11Z,14Z)); PC(20:5(5Z,8Z,11Z,14Z,16E)-OH(18R)/20:4(8Z,11Z,14Z,17Z)); PC(20:5(5Z,8Z,11Z,14Z,16E)-OH(18R)/20:5(5Z,8Z,11Z,14Z,17Z)); PC(20:5(5Z,8Z,11Z,14Z,16E)-OH(18R)/22:0); PC(20:5(5Z,8Z,11Z,14Z,16E)-OH(18R)/22:1(13Z)); PC(20:5(5Z,8Z,11Z,14Z,16E)-OH(18R)/22:2(13Z,16Z)); PC(20:5(5Z,8Z,11Z,14Z,16E)-OH(18R)/22:3(10Z,13Z,16Z)); PC(20:5(5Z,8Z,11Z,14Z,16E)-OH(18R)/22:4(7Z,10Z,13Z,16Z)); PC(20:5(5Z,8Z,11Z,14Z,16E)-OH(18R)/22:5(4Z,7Z,10Z,13Z,16Z)); PC(20:5(5Z,8Z,11Z,14Z,16E)-OH(18R)/22:5(7Z,10Z,13Z,16Z,19Z)); PC(20:5(5Z,8Z,11Z,14Z,16E)-OH(18R)/22:6(4Z,7Z,10Z,13Z,16Z,19Z)); PC(20:5(5Z,8Z,11Z,14Z,16E)-OH(18R)/24:0); PC(20:5(5Z,8Z,11Z,14Z,16E)-OH(18R)/24:1(15Z)); PC(20:5(5Z,8Z,11Z,14Z,16E)-OH(18R)/2:0); PC(20:5(5Z,8Z,11Z,14Z,16E)-OH(18R)/DiMe(11,3)); PC(20:5(5Z,8Z,11Z,14Z,16E)-OH(18R)/DiMe(11,5)); PC(20:5(5Z,8Z,11Z,14Z,16E)-OH(18R)/DiMe(13,5)); PC(20:5(5Z,8Z,11Z,14Z,16E)-OH(18R)/DiMe(9,3)); PC(20:5(5Z,8Z,11Z,14Z,16E)-OH(18R)/DiMe(9,5)); PC(20:5(5Z,8Z,11Z,14Z,16E)-OH(18R)/P-16:0); PC(20:5(5Z,8Z,11Z,14Z,16E)-OH(18R)/P-18:0); PC(20:5(5Z,8Z,11Z,14Z,16E)-OH(18R)/P-18:1(11Z)); PC(20:5(5Z,8Z,11Z,14Z,16E)-OH(18R)/P-18:1(9Z)); PC(20:5(5Z,8Z,11Z,14Z,17Z)/18:1(12Z)-2OH(9,10)); PC(20:5(5Z,8Z,11Z,14Z,17Z)/18:1(12Z)-O(9S,10R)); PC(20:5(5Z,8Z,11Z,14Z,17Z)/18:1(9Z)-O(12,13)); PC(20:5(5Z,8Z,11Z,14Z,17Z)/18:2(10E,12Z)+=O(9)); PC(20:5(5Z,8Z,11Z,14Z,17Z)/18:2(9Z,11E)+=O(13)); PC(20:5(5Z,8Z,11Z,14Z,17Z)/18:3(10,12,15)-OH(9)); PC(20:5(5Z,8Z,11Z,14Z,17Z)/18:3(9,11,15)-OH(13)); PC(20:5(5Z,8Z,11Z,14Z,17Z)/20:3(5Z,11Z,14Z)-O(8,9)); PC(20:5(5Z,8Z,11Z,14Z,17Z)/20:3(5Z,8Z,11Z)-O(14R,15S)); PC(20:5(5Z,8Z,11Z,14Z,17Z)/20:3(5Z,8Z,14Z)-O(11S,12R)); PC(20:5(5Z,8Z,11Z,14Z,17Z)/20:3(6,8,11)-OH(5)); PC(20:5(5Z,8Z,11Z,14Z,17Z)/20:3(8Z,11Z,14Z)-2OH(5,6)); PC(20:5(5Z,8Z,11Z,14Z,17Z)/20:3(8Z,11Z,14Z)-O(5,6)); PC(20:5(5Z,8Z,11Z,14Z,17Z)/20:4(5E,8Z,12Z,14Z)-OH(11R)); PC(20:5(5Z,8Z,11Z,14Z,17Z)/20:4(5Z,7E,11Z,14Z)-OH(9)); PC(20:5(5Z,8Z,11Z,14Z,17Z)/20:4(5Z,8Z,10E,14Z)-OH(12S)); PC(20:5(5Z,8Z,11Z,14Z,17Z)/20:4(5Z,8Z,11Z,13E)+=O(15)); PC(20:5(5Z,8Z,11Z,14Z,17Z)/20:4(5Z,8Z,11Z,13E)-OH(15S)); PC(20:5(5Z,8Z,11Z,14Z,17Z)/20:4(5Z,8Z,11Z,14Z)-OH(16R)); PC(20:5(5Z,8Z,11Z,14Z,17Z)/20:4(5Z,8Z,11Z,14Z)-OH(17)); PC(20:5(5Z,8Z,11Z,14Z,17Z)/20:4(5Z,8Z,11Z,14Z)-OH(18R)); PC(20:5(5Z,8Z,11Z,14Z,17Z)/20:4(5Z,8Z,11Z,14Z)-OH(19S)); PC(20:5(5Z,8Z,11Z,14Z,17Z)/20:4(5Z,8Z,11Z,14Z)-OH(20)); PC(20:5(5Z,8Z,11Z,14Z,17Z)/20:4(6E,8Z,11Z,13E)-2OH(5S,15S)); PC(20:5(5Z,8Z,11Z,14Z,17Z)/20:4(6E,8Z,11Z,14Z)+=O(5)); PC(20:5(5Z,8Z,11Z,14Z,17Z)/20:4(6E,8Z,11Z,14Z)-OH(5S)); PC(20:5(5Z,8Z,11Z,14Z,17Z)/20:4(6Z,8E,10E,14Z)-2OH(5S,12R)); PC(20:5(5Z,8Z,11Z,14Z,17Z)/20:4(7E,9E,11Z,13E)-3OH(5S,6R,15S)); PC(20:5(5Z,8Z,11Z,14Z,17Z)/20:4(8Z,11Z,14Z,17Z)-2OH(5S,6R)); PC(20:5(5Z,8Z,11Z,14Z,17Z)/20:5(5Z,8Z,10E,14Z,17Z)-OH(12)); PC(20:5(5Z,8Z,11Z,14Z,17Z)/20:5(5Z,8Z,11Z,14Z,16E)-OH(18)); PC(20:5(5Z,8Z,11Z,14Z,17Z)/20:5(5Z,8Z,11Z,14Z,16E)-OH(18R)); PC(20:5(5Z,8Z,11Z,14Z,17Z)/20:5(6E,8Z,11Z,14Z,17Z)-OH(5)); PC(20:5(5Z,8Z,11Z,14Z,17Z)/20:5(7Z,9Z,11E,13E,17Z)-3OH(5,6,15)); PC(20:5(5Z,8Z,11Z,14Z,17Z)/22:5(4Z,7Z,10Z,13Z,19Z)-O(16,17)); PC(20:5(5Z,8Z,11Z,14Z,17Z)/22:6(4Z,7Z,10Z,12E,16Z,19Z)-OH(14)); PC(20:5(5Z,8Z,11Z,14Z,17Z)/22:6(4Z,7Z,10Z,13E,15E,19Z)-OH(17)); PC(20:5(5Z,8Z,11Z,14Z,17Z)/22:6(4Z,7Z,11E,13Z,15E,19Z)-2OH(10S,17)); PC(20:5(5Z,8Z,11Z,14Z,17Z)/22:6(4Z,8Z,10Z,13Z,16Z,19Z)-OH(7)); PC(20:5(5Z,8Z,11Z,14Z,17Z)/22:6(5Z,7Z,10Z,13Z,16Z,19Z)-OH(4)); PC(20:5(5Z,8Z,11Z,14Z,17Z)/22:6(5Z,8E,10Z,13Z,15E,19Z)-2OH(7S, 17S)); PC(20:5(5Z,8Z,11Z,14Z,17Z)/5-iso PGF2VI); PC(20:5(5Z,8Z,11Z,14Z,17Z)/6 keto-PGF1alpha); PC(20:5(5Z,8Z,11Z,14Z,17Z)/LTE4); PC(20:5(5Z,8Z,11Z,14Z,17Z)/PGD1); PC(20:5(5Z,8Z,11Z,14Z,17Z)/PGD2); PC(20:5(5Z,8Z,11Z,14Z,17Z)/PGE1); PC(20:5(5Z,8Z,11Z,14Z,17Z)/PGE2); PC(20:5(5Z,8Z,11Z,14Z,17Z)/PGF1alpha); PC(20:5(5Z,8Z,11Z,14Z,17Z)/PGF2alpha); PC(20:5(5Z,8Z,11Z,14Z,17Z)/PGJ2); PC(20:5(5Z,8Z,11Z,14Z,17Z)/TXB2); PC(20:5(6E,8Z,11Z,14Z,17Z)-OH(5)/14:0); PC(20:5(6E,8Z,11Z,14Z,17Z)-OH(5)/14:1(9Z)); PC(20:5(6E,8Z,11Z,14Z,17Z)-OH(5)/15:0); PC(20:5(6E,8Z,11Z,14Z,17Z)-OH(5)/16:0); PC(20:5(6E,8Z,11Z,14Z,17Z)-OH(5)/16:1(9Z)); PC(20:5(6E,8Z,11Z,14Z,17Z)-OH(5)/17:0); PC(20:5(6E,8Z,11Z,14Z,17Z)-OH(5)/18:0); PC(20:5(6E,8Z,11Z,14Z,17Z)-OH(5)/18:1(11Z)); PC(20:5(6E,8Z,11Z,14Z,17Z)-OH(5)/18:1(9Z)); PC(20:5(6E,8Z,11Z,14Z,17Z)-OH(5)/18:2(9Z,12Z)); PC(20:5(6E,8Z,11Z,14Z,17Z)-OH(5)/18:3(6Z,9Z,12Z)); PC(20:5(6E,8Z,11Z,14Z,17Z)-OH(5)/18:3(9Z,12Z,15Z)); PC(20:5(6E,8Z,11Z,14Z,17Z)-OH(5)/18:4(6Z,9Z,12Z,15Z)); PC(20:5(6E,8Z,11Z,14Z,17Z)-OH(5)/20:0); PC(20:5(6E,8Z,11Z,14Z,17Z)-OH(5)/20:1(11Z)); PC(20:5(6E,8Z,11Z,14Z,17Z)-OH(5)/20:2(11Z,14Z)); PC(20:5(6E,8Z,11Z,14Z,17Z)-OH(5)/20:3(5Z,8Z,11Z)); PC(20:5(6E,8Z,11Z,14Z,17Z)-OH(5)/20:3(8Z,11Z,14Z)); PC(20:5(6E,8Z,11Z,14Z,17Z)-OH(5)/20:4(5Z,8Z,11Z,14Z)); PC(20:5(6E,8Z,11Z,14Z,17Z)-OH(5)/20:4(8Z,11Z,14Z,17Z)); PC(20:5(6E,8Z,11Z,14Z,17Z)-OH(5)/20:5(5Z,8Z,11Z,14Z,17Z)); PC(20:5(6E,8Z,11Z,14Z,17Z)-OH(5)/22:0); PC(20:5(6E,8Z,11Z,14Z,17Z)-OH(5)/22:1(13Z)); PC(20:5(6E,8Z,11Z,14Z,17Z)-OH(5)/22:2(13Z,16Z)); PC(20:5(6E,8Z,11Z,14Z,17Z)-OH(5)/22:3(10Z,13Z,16Z)); PC(20:5(6E,8Z,11Z,14Z,17Z)-OH(5)/22:4(7Z,10Z,13Z,16Z)); PC(20:5(6E,8Z,11Z,14Z,17Z)-OH(5)/22:5(4Z,7Z,10Z,13Z,16Z)); PC(20:5(6E,8Z,11Z,14Z,17Z)-OH(5)/22:5(7Z,10Z,13Z,16Z,19Z)); PC(20:5(6E,8Z,11Z,14Z,17Z)-OH(5)/22:6(4Z,7Z,10Z,13Z,16Z,19Z)); PC(20:5(6E,8Z,11Z,14Z,17Z)-OH(5)/24:0); PC(20:5(6E,8Z,11Z,14Z,17Z)-OH(5)/24:1(15Z)); PC(20:5(6E,8Z,11Z,14Z,17Z)-OH(5)/2:0); PC(20:5(6E,8Z,11Z,14Z,17Z)-OH(5)/DiMe(11,3)); PC(20:5(6E,8Z,11Z,14Z,17Z)-OH(5)/DiMe(11,5)); PC(20:5(6E,8Z,11Z,14Z,17Z)-OH(5)/DiMe(13,5)); PC(20:5(6E,8Z,11Z,14Z,17Z)-OH(5)/DiMe(9,3)); PC(20:5(6E,8Z,11Z,14Z,17Z)-OH(5)/DiMe(9,5)); PC(20:5(6E,8Z,11Z,14Z,17Z)-OH(5)/P-16:0); PC(20:5(6E,8Z,11Z,14Z,17Z)-OH(5)/P-18:0); PC(20:5(6E,8Z,11Z,14Z,17Z)-OH(5)/P-18:1(11Z)); PC(20:5(6E,8Z,11Z,14Z,17Z)-OH(5)/P-18:1(9Z)); PC(20:5(7Z,9Z,11E,13E,17Z)-3OH(5,6,15)/14:0); PC(20:5(7Z,9Z,11E,13E,17Z)-3OH(5,6,15)/14:1(9Z)); PC(20:5(7Z,9Z,11E,13E,17Z)-3OH(5,6,15)/15:0); PC(20:5(7Z,9Z,11E,13E,17Z)-3OH(5,6,15)/16:0); PC(20:5(7Z,9Z,11E,13E,17Z)-3OH(5,6,15)/16:1(9Z)); PC(20:5(7Z,9Z,11E,13E,17Z)-3OH(5,6,15)/17:0); PC(20:5(7Z,9Z,11E,13E,17Z)-3OH(5,6,15)/18:0); PC(20:5(7Z,9Z,11E,13E,17Z)-3OH(5,6,15)/18:1(11Z)); PC(20:5(7Z,9Z,11E,13E,17Z)-3OH(5,6,15)/18:1(9Z)); PC(20:5(7Z,9Z,11E,13E,17Z)-3OH(5,6,15)/18:2(9Z,12Z)); PC(20:5(7Z,9Z,11E,13E,17Z)-3OH(5,6,15)/18:3(6Z,9Z,12Z)); PC(20:5(7Z,9Z,11E,13E,17Z)-3OH(5,6,15)/18:3(9Z,12Z,15Z)); PC(20:5(7Z,9Z,11E,13E,17Z)-3OH(5,6,15)/18:4(6Z,9Z,12Z,15Z)); PC(20:5(7Z,9Z,11E,13E,17Z)-3OH(5,6,15)/20:0); PC(20:5(7Z,9Z,11E,13E,17Z)-3OH(5,6,15)/20:1(11Z)); PC(20:5(7Z,9Z,11E,13E,17Z)-3OH(5,6,15)/20:2(11Z,14Z)); PC(20:5(7Z,9Z,11E,13E,17Z)-3OH(5,6,15)/20:3(5Z,8Z,11Z)); PC(20:5(7Z,9Z,11E,13E,17Z)-3OH(5,6,15)/20:3(8Z,11Z,14Z)); PC(20:5(7Z,9Z,11E,13E,17Z)-3OH(5,6,15)/20:4(5Z,8Z,11Z,14Z)); PC(20:5(7Z,9Z,11E,13E,17Z)-3OH(5,6,15)/20:4(8Z,11Z,14Z,17Z)); PC(20:5(7Z,9Z,11E,13E,17Z)-3OH(5,6,15)/20:5(5Z,8Z,11Z,14Z,17Z)); PC(20:5(7Z,9Z,11E,13E,17Z)-3OH(5,6,15)/22:0); PC(20:5(7Z,9Z,11E,13E,17Z)-3OH(5,6,15)/22:1(13Z)); PC(20:5(7Z,9Z,11E,13E,17Z)-3OH(5,6,15)/22:2(13Z,16Z)); PC(20:5(7Z,9Z,11E,13E,17Z)-3OH(5,6,15)/22:3(10Z,13Z,16Z)); PC(20:5(7Z,9Z,11E,13E,17Z)-3OH(5,6,15)/22:4(7Z,10Z,13Z,16Z)); PC(20:5(7Z,9Z,11E,13E,17Z)-3OH(5,6,15)/22:5(4Z,7Z,10Z,13Z,16Z)); PC(20:5(7Z,9Z,11E,13E,17Z)-3OH(5,6,15)/22:5(7Z,10Z,13Z,16Z,19Z)); PC(20:5(7Z,9Z,11E,13E,17Z)-3OH(5,6,15)/22:6(4Z,7Z,10Z,13Z,16Z,19Z)); PC(20:5(7Z,9Z,11E,13E,17Z)-3OH(5,6,15)/24:0); PC(20:5(7Z,9Z,11E,13E,17Z)-3OH(5,6,15)/24:1(15Z)); PC(20:5(7Z,9Z,11E,13E,17Z)-3OH(5,6,15)/2:0); PC(20:5(7Z,9Z,11E,13E,17Z)-3OH(5,6,15)/DiMe(11,3)); PC(20:5(7Z,9Z,11E,13E,17Z)-3OH(5,6,15)/DiMe(11,5)); PC(20:5(7Z,9Z,11E,13E,17Z)-3OH(5,6,15)/DiMe(13,5)); PC(20:5(7Z,9Z,11E,13E,17Z)-3OH(5,6,15)/DiMe(9,3)); PC(20:5(7Z,9Z,11E,13E,17Z)-3OH(5,6,15)/DiMe(9,5)); PC(20:5(7Z,9Z,11E,13E,17Z)-3OH(5,6,15)/P-16:0); PC(20:5(7Z,9Z,11E,13E,17Z)-3OH(5,6,15)/P-18:0); PC(20:5(7Z,9Z,11E,13E,17Z)-3OH(5,6,15)/P-18:1(11Z)); PC(20:5(7Z,9Z,11E,13E,17Z)-3OH(5,6,15)/P-18:1(9Z)); PC(22:0/18:1(12Z)-2OH(9,10)); PC(22:0/18:1(12Z)-O(9S,10R)); PC(22:0/18:1(9Z)-O(12,13)); PC(22:0/18:2(10E,12Z)+=O(9)); PC(22:0/18:2(9Z,11E)+=O(13)); PC(22:0/18:3(10,12,15)-OH(9)); PC(22:0/18:3(9,11,15)-OH(13)); PC(22:0/20:3(5Z,11Z,14Z)-O(8,9)); PC(22:0/20:3(5Z,8Z,11Z)-O(14R,15S)); PC(22:0/20:3(5Z,8Z,14Z)-O(11S,12R)); PC(22:0/20:3(6,8,11)-OH(5)); PC(22:0/20:3(8Z,11Z,14Z)-2OH(5,6)); PC(22:0/20:3(8Z,11Z,14Z)-O(5,6)); PC(22:0/20:4(5E,8Z,12Z,14Z)-OH(11R)); PC(22:0/20:4(5Z,7E,11Z,14Z)-OH(9)); PC(22:0/20:4(5Z,8Z,10E,14Z)-OH(12S)); PC(22:0/20:4(5Z,8Z,11Z,13E)+=O(15)); PC(22:0/20:4(5Z,8Z,11Z,13E)-OH(15S)); PC(22:0/20:4(5Z,8Z,11Z,14Z)-OH(16R)); PC(22:0/20:4(5Z,8Z,11Z,14Z)-OH(17)); PC(22:0/20:4(5Z,8Z,11Z,14Z)-OH(18R)); PC(22:0/20:4(5Z,8Z,11Z,14Z)-OH(19S)); PC(22:0/20:4(5Z,8Z,11Z,14Z)-OH(20)); PC(22:0/20:4(6E,8Z,11Z,13E)-2OH(5S,15S)); PC(22:0/20:4(6E,8Z,11Z,14Z)+=O(5)); PC(22:0/20:4(6E,8Z,11Z,14Z)-OH(5S)); PC(22:0/20:4(6Z,8E,10E,14Z)-2OH(5S,12R)); PC(22:0/20:4(7E,9E,11Z,13E)-3OH(5S,6R,15S)); PC(22:0/20:4(8Z,11Z,14Z,17Z)-2OH(5S,6R)); PC(22:0/20:5(5Z,8Z,10E,14Z,17Z)-OH(12)); PC(22:0/20:5(5Z,8Z,11Z,14Z,16E)-OH(18)); PC(22:0/20:5(5Z,8Z,11Z,14Z,16E)-OH(18R)); PC(22:0/20:5(6E,8Z,11Z,14Z,17Z)-OH(5)); PC(22:0/20:5(7Z,9Z,11E,13E,17Z)-3OH(5,6,15)); PC(22:0/22:5(4Z,7Z,10Z,13Z,19Z)-O(16,17)); PC(22:0/22:6(4Z,7Z,10Z,12E,16Z,19Z)-OH(14)); PC(22:0/22:6(4Z,7Z,10Z,13E,15E,19Z)-OH(17)); PC(22:0/22:6(4Z,7Z,11E,13Z,15E,19Z)-2OH(10S,17)); PC(22:0/22:6(4Z,8Z,10Z,13Z,16Z,19Z)-OH(7)); PC(22:0/22:6(5Z,7Z,10Z,13Z,16Z,19Z)-OH(4)); PC(22:0/22:6(5Z,8E,10Z,13Z,15E,19Z)-2OH(7S, 17S)); PC(22:0/5-iso PGF2VI); PC(22:0/6 keto-PGF1alpha); PC(22:0/LTE4); PC(22:0/PGD1); PC(22:0/PGD2); PC(22:0/PGE1); PC(22:0/PGE2); PC(22:0/PGF1alpha); PC(22:0/PGF2alpha); PC(22:0/PGJ2); PC(22:0/TXB2); PC(22:1(13Z)/18:1(12Z)-2OH(9,10)); PC(22:1(13Z)/18:1(12Z)-O(9S,10R)); PC(22:1(13Z)/18:1(9Z)-O(12,13)); PC(22:1(13Z)/18:2(10E,12Z)+=O(9)); PC(22:1(13Z)/18:2(9Z,11E)+=O(13)); PC(22:1(13Z)/18:3(10,12,15)-OH(9)); PC(22:1(13Z)/18:3(9,11,15)-OH(13)); PC(22:1(13Z)/20:3(5Z,11Z,14Z)-O(8,9)); PC(22:1(13Z)/20:3(5Z,8Z,11Z)-O(14R,15S)); PC(22:1(13Z)/20:3(5Z,8Z,14Z)-O(11S,12R)); PC(22:1(13Z)/20:3(6,8,11)-OH(5)); PC(22:1(13Z)/20:3(8Z,11Z,14Z)-2OH(5,6)); PC(22:1(13Z)/20:3(8Z,11Z,14Z)-O(5,6)); PC(22:1(13Z)/20:4(5E,8Z,12Z,14Z)-OH(11R)); PC(22:1(13Z)/20:4(5Z,7E,11Z,14Z)-OH(9)); PC(22:1(13Z)/20:4(5Z,8Z,10E,14Z)-OH(12S)); PC(22:1(13Z)/20:4(5Z,8Z,11Z,13E)+=O(15)); PC(22:1(13Z)/20:4(5Z,8Z,11Z,13E)-OH(15S)); PC(22:1(13Z)/20:4(5Z,8Z,11Z,14Z)-OH(16R)); PC(22:1(13Z)/20:4(5Z,8Z,11Z,14Z)-OH(17)); PC(22:1(13Z)/20:4(5Z,8Z,11Z,14Z)-OH(18R)); PC(22:1(13Z)/20:4(5Z,8Z,11Z,14Z)-OH(19S)); PC(22:1(13Z)/20:4(5Z,8Z,11Z,14Z)-OH(20)); PC(22:1(13Z)/20:4(6E,8Z,11Z,13E)-2OH(5S,15S)); PC(22:1(13Z)/20:4(6E,8Z,11Z,14Z)+=O(5)); PC(22:1(13Z)/20:4(6E,8Z,11Z,14Z)-OH(5S)); PC(22:1(13Z)/20:4(6Z,8E,10E,14Z)-2OH(5S,12R)); PC(22:1(13Z)/20:4(7E,9E,11Z,13E)-3OH(5S,6R,15S)); PC(22:1(13Z)/20:4(8Z,11Z,14Z,17Z)-2OH(5S,6R)); PC(22:1(13Z)/20:5(5Z,8Z,10E,14Z,17Z)-OH(12)); PC(22:1(13Z)/20:5(5Z,8Z,11Z,14Z,16E)-OH(18)); PC(22:1(13Z)/20:5(5Z,8Z,11Z,14Z,16E)-OH(18R)); PC(22:1(13Z)/20:5(6E,8Z,11Z,14Z,17Z)-OH(5)); PC(22:1(13Z)/20:5(7Z,9Z,11E,13E,17Z)-3OH(5,6,15)); PC(22:1(13Z)/22:5(4Z,7Z,10Z,13Z,19Z)-O(16,17)); PC(22:1(13Z)/22:6(4Z,7Z,10Z,12E,16Z,19Z)-OH(14)); PC(22:1(13Z)/22:6(4Z,7Z,10Z,13E,15E,19Z)-OH(17)); PC(22:1(13Z)/22:6(4Z,7Z,11E,13Z,15E,19Z)-2OH(10S,17)); PC(22:1(13Z)/22:6(4Z,8Z,10Z,13Z,16Z,19Z)-OH(7)); PC(22:1(13Z)/22:6(5Z,7Z,10Z,13Z,16Z,19Z)-OH(4)); PC(22:1(13Z)/22:6(5Z,8E,10Z,13Z,15E,19Z)-2OH(7S, 17S)); PC(22:1(13Z)/5-iso PGF2VI); PC(22:1(13Z)/6 keto-PGF1alpha); PC(22:1(13Z)/LTE4); PC(22:1(13Z)/PGD1); PC(22:1(13Z)/PGD2); PC(22:1(13Z)/PGE1); PC(22:1(13Z)/PGE2); PC(22:1(13Z)/PGF1alpha); PC(22:1(13Z)/PGF2alpha); PC(22:1(13Z)/PGJ2); PC(22:1(13Z)/TXB2); PC(22:2(13Z,16Z)/18:1(12Z)-2OH(9,10)); PC(22:2(13Z,16Z)/18:1(12Z)-O(9S,10R)); PC(22:2(13Z,16Z)/18:1(9Z)-O(12,13)); PC(22:2(13Z,16Z)/18:2(10E,12Z)+=O(9)); PC(22:2(13Z,16Z)/18:2(9Z,11E)+=O(13)); PC(22:2(13Z,16Z)/18:3(10,12,15)-OH(9)); PC(22:2(13Z,16Z)/18:3(9,11,15)-OH(13)); PC(22:2(13Z,16Z)/20:3(5Z,11Z,14Z)-O(8,9)); PC(22:2(13Z,16Z)/20:3(5Z,8Z,11Z)-O(14R,15S)); PC(22:2(13Z,16Z)/20:3(5Z,8Z,14Z)-O(11S,12R)); PC(22:2(13Z,16Z)/20:3(6,8,11)-OH(5)); PC(22:2(13Z,16Z)/20:3(8Z,11Z,14Z)-2OH(5,6)); PC(22:2(13Z,16Z)/20:3(8Z,11Z,14Z)-O(5,6)); PC(22:2(13Z,16Z)/20:4(5E,8Z,12Z,14Z)-OH(11R)); PC(22:2(13Z,16Z)/20:4(5Z,7E,11Z,14Z)-OH(9)); PC(22:2(13Z,16Z)/20:4(5Z,8Z,10E,14Z)-OH(12S)); PC(22:2(13Z,16Z)/20:4(5Z,8Z,11Z,13E)+=O(15)); PC(22:2(13Z,16Z)/20:4(5Z,8Z,11Z,13E)-OH(15S)); PC(22:2(13Z,16Z)/20:4(5Z,8Z,11Z,14Z)-OH(16R)); PC(22:2(13Z,16Z)/20:4(5Z,8Z,11Z,14Z)-OH(17)); PC(22:2(13Z,16Z)/20:4(5Z,8Z,11Z,14Z)-OH(18R)); PC(22:2(13Z,16Z)/20:4(5Z,8Z,11Z,14Z)-OH(19S)); PC(22:2(13Z,16Z)/20:4(5Z,8Z,11Z,14Z)-OH(20)); PC(22:2(13Z,16Z)/20:4(6E,8Z,11Z,13E)-2OH(5S,15S)); PC(22:2(13Z,16Z)/20:4(6E,8Z,11Z,14Z)+=O(5)); PC(22:2(13Z,16Z)/20:4(6E,8Z,11Z,14Z)-OH(5S)); PC(22:2(13Z,16Z)/20:4(6Z,8E,10E,14Z)-2OH(5S,12R)); PC(22:2(13Z,16Z)/20:4(7E,9E,11Z,13E)-3OH(5S,6R,15S)); PC(22:2(13Z,16Z)/20:4(8Z,11Z,14Z,17Z)-2OH(5S,6R)); PC(22:2(13Z,16Z)/20:5(5Z,8Z,10E,14Z,17Z)-OH(12)); PC(22:2(13Z,16Z)/20:5(5Z,8Z,11Z,14Z,16E)-OH(18)); PC(22:2(13Z,16Z)/20:5(5Z,8Z,11Z,14Z,16E)-OH(18R)); PC(22:2(13Z,16Z)/20:5(6E,8Z,11Z,14Z,17Z)-OH(5)); PC(22:2(13Z,16Z)/20:5(7Z,9Z,11E,13E,17Z)-3OH(5,6,15)); PC(22:2(13Z,16Z)/22:5(4Z,7Z,10Z,13Z,19Z)-O(16,17)); PC(22:2(13Z,16Z)/22:6(4Z,7Z,10Z,12E,16Z,19Z)-OH(14)); PC(22:2(13Z,16Z)/22:6(4Z,7Z,10Z,13E,15E,19Z)-OH(17)); PC(22:2(13Z,16Z)/22:6(4Z,7Z,11E,13Z,15E,19Z)-2OH(10S,17)); PC(22:2(13Z,16Z)/22:6(4Z,8Z,10Z,13Z,16Z,19Z)-OH(7)); PC(22:2(13Z,16Z)/22:6(5Z,7Z,10Z,13Z,16Z,19Z)-OH(4)); PC(22:2(13Z,16Z)/22:6(5Z,8E,10Z,13Z,15E,19Z)-2OH(7S, 17S)); PC(22:2(13Z,16Z)/5-iso PGF2VI); PC(22:2(13Z,16Z)/6 keto-PGF1alpha); PC(22:2(13Z,16Z)/LTE4); PC(22:2(13Z,16Z)/PGD1); PC(22:2(13Z,16Z)/PGD2); PC(22:2(13Z,16Z)/PGE1); PC(22:2(13Z,16Z)/PGE2); PC(22:2(13Z,16Z)/PGF1alpha); PC(22:2(13Z,16Z)/PGF2alpha); PC(22:2(13Z,16Z)/PGJ2); PC(22:2(13Z,16Z)/TXB2); PC(22:3(10Z,13Z,16Z)/18:1(12Z)-2OH(9,10)); PC(22:3(10Z,13Z,16Z)/18:1(12Z)-O(9S,10R)); PC(22:3(10Z,13Z,16Z)/18:1(9Z)-O(12,13)); PC(22:3(10Z,13Z,16Z)/18:2(10E,12Z)+=O(9)); PC(22:3(10Z,13Z,16Z)/18:2(9Z,11E)+=O(13)); PC(22:3(10Z,13Z,16Z)/18:3(10,12,15)-OH(9)); PC(22:3(10Z,13Z,16Z)/18:3(9,11,15)-OH(13)); PC(22:3(10Z,13Z,16Z)/20:3(5Z,11Z,14Z)-O(8,9)); PC(22:3(10Z,13Z,16Z)/20:3(5Z,8Z,11Z)-O(14R,15S)); PC(22:3(10Z,13Z,16Z)/20:3(5Z,8Z,14Z)-O(11S,12R)); PC(22:3(10Z,13Z,16Z)/20:3(6,8,11)-OH(5)); PC(22:3(10Z,13Z,16Z)/20:3(8Z,11Z,14Z)-2OH(5,6)); PC(22:3(10Z,13Z,16Z)/20:3(8Z,11Z,14Z)-O(5,6)); PC(22:3(10Z,13Z,16Z)/20:4(5E,8Z,12Z,14Z)-OH(11R)); PC(22:3(10Z,13Z,16Z)/20:4(5Z,7E,11Z,14Z)-OH(9)); PC(22:3(10Z,13Z,16Z)/20:4(5Z,8Z,10E,14Z)-OH(12S)); PC(22:3(10Z,13Z,16Z)/20:4(5Z,8Z,11Z,13E)+=O(15)); PC(22:3(10Z,13Z,16Z)/20:4(5Z,8Z,11Z,13E)-OH(15S)); PC(22:3(10Z,13Z,16Z)/20:4(5Z,8Z,11Z,14Z)-OH(16R)); PC(22:3(10Z,13Z,16Z)/20:4(5Z,8Z,11Z,14Z)-OH(17)); PC(22:3(10Z,13Z,16Z)/20:4(5Z,8Z,11Z,14Z)-OH(18R)); PC(22:3(10Z,13Z,16Z)/20:4(5Z,8Z,11Z,14Z)-OH(19S)); PC(22:3(10Z,13Z,16Z)/20:4(5Z,8Z,11Z,14Z)-OH(20)); PC(22:3(10Z,13Z,16Z)/20:4(6E,8Z,11Z,13E)-2OH(5S,15S)); PC(22:3(10Z,13Z,16Z)/20:4(6E,8Z,11Z,14Z)+=O(5)); PC(22:3(10Z,13Z,16Z)/20:4(6E,8Z,11Z,14Z)-OH(5S)); PC(22:3(10Z,13Z,16Z)/20:4(6Z,8E,10E,14Z)-2OH(5S,12R)); PC(22:3(10Z,13Z,16Z)/20:4(7E,9E,11Z,13E)-3OH(5S,6R,15S)); PC(22:3(10Z,13Z,16Z)/20:4(8Z,11Z,14Z,17Z)-2OH(5S,6R)); PC(22:3(10Z,13Z,16Z)/20:5(5Z,8Z,10E,14Z,17Z)-OH(12)); PC(22:3(10Z,13Z,16Z)/20:5(5Z,8Z,11Z,14Z,16E)-OH(18)); PC(22:3(10Z,13Z,16Z)/20:5(5Z,8Z,11Z,14Z,16E)-OH(18R)); PC(22:3(10Z,13Z,16Z)/20:5(6E,8Z,11Z,14Z,17Z)-OH(5)); PC(22:3(10Z,13Z,16Z)/20:5(7Z,9Z,11E,13E,17Z)-3OH(5,6,15)); PC(22:3(10Z,13Z,16Z)/22:5(4Z,7Z,10Z,13Z,19Z)-O(16,17)); PC(22:3(10Z,13Z,16Z)/22:6(4Z,7Z,10Z,12E,16Z,19Z)-OH(14)); PC(22:3(10Z,13Z,16Z)/22:6(4Z,7Z,10Z,13E,15E,19Z)-OH(17)); PC(22:3(10Z,13Z,16Z)/22:6(4Z,7Z,11E,13Z,15E,19Z)-2OH(10S,17)); PC(22:3(10Z,13Z,16Z)/22:6(4Z,8Z,10Z,13Z,16Z,19Z)-OH(7)); PC(22:3(10Z,13Z,16Z)/22:6(5Z,7Z,10Z,13Z,16Z,19Z)-OH(4)); PC(22:3(10Z,13Z,16Z)/22:6(5Z,8E,10Z,13Z,15E,19Z)-2OH(7S, 17S)); PC(22:3(10Z,13Z,16Z)/5-iso PGF2VI); PC(22:3(10Z,13Z,16Z)/6 keto-PGF1alpha); PC(22:3(10Z,13Z,16Z)/LTE4); PC(22:3(10Z,13Z,16Z)/PGD1); PC(22:3(10Z,13Z,16Z)/PGD2); PC(22:3(10Z,13Z,16Z)/PGE1); PC(22:3(10Z,13Z,16Z)/PGE2); PC(22:3(10Z,13Z,16Z)/PGF1alpha); PC(22:3(10Z,13Z,16Z)/PGF2alpha); PC(22:3(10Z,13Z,16Z)/PGJ2); PC(22:3(10Z,13Z,16Z)/TXB2); PC(22:4(7Z,10Z,13Z,16Z)/18:1(12Z)-2OH(9,10)); PC(22:4(7Z,10Z,13Z,16Z)/18:1(12Z)-O(9S,10R)); PC(22:4(7Z,10Z,13Z,16Z)/18:1(9Z)-O(12,13)); PC(22:4(7Z,10Z,13Z,16Z)/18:2(10E,12Z)+=O(9)); PC(22:4(7Z,10Z,13Z,16Z)/18:2(9Z,11E)+=O(13)); PC(22:4(7Z,10Z,13Z,16Z)/18:3(10,12,15)-OH(9)); PC(22:4(7Z,10Z,13Z,16Z)/18:3(9,11,15)-OH(13)); PC(22:4(7Z,10Z,13Z,16Z)/20:3(5Z,11Z,14Z)-O(8,9)); PC(22:4(7Z,10Z,13Z,16Z)/20:3(5Z,8Z,11Z)-O(14R,15S)); PC(22:4(7Z,10Z,13Z,16Z)/20:3(5Z,8Z,14Z)-O(11S,12R)); PC(22:4(7Z,10Z,13Z,16Z)/20:3(6,8,11)-OH(5)); PC(22:4(7Z,10Z,13Z,16Z)/20:3(8Z,11Z,14Z)-2OH(5,6)); PC(22:4(7Z,10Z,13Z,16Z)/20:3(8Z,11Z,14Z)-O(5,6)); PC(22:4(7Z,10Z,13Z,16Z)/20:4(5E,8Z,12Z,14Z)-OH(11R)); PC(22:4(7Z,10Z,13Z,16Z)/20:4(5Z,7E,11Z,14Z)-OH(9)); PC(22:4(7Z,10Z,13Z,16Z)/20:4(5Z,8Z,10E,14Z)-OH(12S)); PC(22:4(7Z,10Z,13Z,16Z)/20:4(5Z,8Z,11Z,13E)+=O(15)); PC(22:4(7Z,10Z,13Z,16Z)/20:4(5Z,8Z,11Z,13E)-OH(15S)); PC(22:4(7Z,10Z,13Z,16Z)/20:4(5Z,8Z,11Z,14Z)-OH(16R)); PC(22:4(7Z,10Z,13Z,16Z)/20:4(5Z,8Z,11Z,14Z)-OH(17)); PC(22:4(7Z,10Z,13Z,16Z)/20:4(5Z,8Z,11Z,14Z)-OH(18R)); PC(22:4(7Z,10Z,13Z,16Z)/20:4(5Z,8Z,11Z,14Z)-OH(19S)); PC(22:4(7Z,10Z,13Z,16Z)/20:4(5Z,8Z,11Z,14Z)-OH(20)); PC(22:4(7Z,10Z,13Z,16Z)/20:4(6E,8Z,11Z,13E)-2OH(5S,15S)); PC(22:4(7Z,10Z,13Z,16Z)/20:4(6E,8Z,11Z,14Z)+=O(5)); PC(22:4(7Z,10Z,13Z,16Z)/20:4(6E,8Z,11Z,14Z)-OH(5S)); PC(22:4(7Z,10Z,13Z,16Z)/20:4(6Z,8E,10E,14Z)-2OH(5S,12R)); PC(22:4(7Z,10Z,13Z,16Z)/20:4(7E,9E,11Z,13E)-3OH(5S,6R,15S)); PC(22:4(7Z,10Z,13Z,16Z)/20:4(8Z,11Z,14Z,17Z)-2OH(5S,6R)); PC(22:4(7Z,10Z,13Z,16Z)/20:5(5Z,8Z,10E,14Z,17Z)-OH(12)); PC(22:4(7Z,10Z,13Z,16Z)/20:5(5Z,8Z,11Z,14Z,16E)-OH(18)); PC(22:4(7Z,10Z,13Z,16Z)/20:5(5Z,8Z,11Z,14Z,16E)-OH(18R)); PC(22:4(7Z,10Z,13Z,16Z)/20:5(6E,8Z,11Z,14Z,17Z)-OH(5)); PC(22:4(7Z,10Z,13Z,16Z)/20:5(7Z,9Z,11E,13E,17Z)-3OH(5,6,15)); PC(22:4(7Z,10Z,13Z,16Z)/22:5(4Z,7Z,10Z,13Z,19Z)-O(16,17)); PC(22:4(7Z,10Z,13Z,16Z)/22:6(4Z,7Z,10Z,12E,16Z,19Z)-OH(14)); PC(22:4(7Z,10Z,13Z,16Z)/22:6(4Z,7Z,10Z,13E,15E,19Z)-OH(17)); PC(22:4(7Z,10Z,13Z,16Z)/22:6(4Z,7Z,11E,13Z,15E,19Z)-2OH(10S,17)); PC(22:4(7Z,10Z,13Z,16Z)/22:6(4Z,8Z,10Z,13Z,16Z,19Z)-OH(7)); PC(22:4(7Z,10Z,13Z,16Z)/22:6(5Z,7Z,10Z,13Z,16Z,19Z)-OH(4)); PC(22:4(7Z,10Z,13Z,16Z)/22:6(5Z,8E,10Z,13Z,15E,19Z)-2OH(7S, 17S)); PC(22:4(7Z,10Z,13Z,16Z)/5-iso PGF2VI); PC(22:4(7Z,10Z,13Z,16Z)/6 keto-PGF1alpha); PC(22:4(7Z,10Z,13Z,16Z)/LTE4); PC(22:4(7Z,10Z,13Z,16Z)/PGD1); PC(22:4(7Z,10Z,13Z,16Z)/PGD2); PC(22:4(7Z,10Z,13Z,16Z)/PGE1); PC(22:4(7Z,10Z,13Z,16Z)/PGE2); PC(22:4(7Z,10Z,13Z,16Z)/PGF1alpha); PC(22:4(7Z,10Z,13Z,16Z)/PGF2alpha); PC(22:4(7Z,10Z,13Z,16Z)/PGJ2); PC(22:4(7Z,10Z,13Z,16Z)/TXB2); PC(22:5(4Z,7Z,10Z,13Z,16Z)/18:1(12Z)-2OH(9,10)); PC(22:5(4Z,7Z,10Z,13Z,16Z)/18:1(12Z)-O(9S,10R)); PC(22:5(4Z,7Z,10Z,13Z,16Z)/18:1(9Z)-O(12,13)); PC(22:5(4Z,7Z,10Z,13Z,16Z)/18:2(10E,12Z)+=O(9)); PC(22:5(4Z,7Z,10Z,13Z,16Z)/18:2(9Z,11E)+=O(13)); PC(22:5(4Z,7Z,10Z,13Z,16Z)/18:3(10,12,15)-OH(9)); PC(22:5(4Z,7Z,10Z,13Z,16Z)/18:3(9,11,15)-OH(13)); PC(22:5(4Z,7Z,10Z,13Z,16Z)/20:3(5Z,11Z,14Z)-O(8,9)); PC(22:5(4Z,7Z,10Z,13Z,16Z)/20:3(5Z,8Z,11Z)-O(14R,15S)); PC(22:5(4Z,7Z,10Z,13Z,16Z)/20:3(5Z,8Z,14Z)-O(11S,12R)); PC(22:5(4Z,7Z,10Z,13Z,16Z)/20:3(6,8,11)-OH(5)); PC(22:5(4Z,7Z,10Z,13Z,16Z)/20:3(8Z,11Z,14Z)-2OH(5,6)); PC(22:5(4Z,7Z,10Z,13Z,16Z)/20:3(8Z,11Z,14Z)-O(5,6)); PC(22:5(4Z,7Z,10Z,13Z,16Z)/20:4(5E,8Z,12Z,14Z)-OH(11R)); PC(22:5(4Z,7Z,10Z,13Z,16Z)/20:4(5Z,7E,11Z,14Z)-OH(9)); PC(22:5(4Z,7Z,10Z,13Z,16Z)/20:4(5Z,8Z,10E,14Z)-OH(12S)); PC(22:5(4Z,7Z,10Z,13Z,16Z)/20:4(5Z,8Z,11Z,13E)+=O(15)); PC(22:5(4Z,7Z,10Z,13Z,16Z)/20:4(5Z,8Z,11Z,13E)-OH(15S)); PC(22:5(4Z,7Z,10Z,13Z,16Z)/20:4(5Z,8Z,11Z,14Z)-OH(16R)); PC(22:5(4Z,7Z,10Z,13Z,16Z)/20:4(5Z,8Z,11Z,14Z)-OH(17)); PC(22:5(4Z,7Z,10Z,13Z,16Z)/20:4(5Z,8Z,11Z,14Z)-OH(18R)); PC(22:5(4Z,7Z,10Z,13Z,16Z)/20:4(5Z,8Z,11Z,14Z)-OH(19S)); PC(22:5(4Z,7Z,10Z,13Z,16Z)/20:4(5Z,8Z,11Z,14Z)-OH(20)); PC(22:5(4Z,7Z,10Z,13Z,16Z)/20:4(6E,8Z,11Z,13E)-2OH(5S,15S)); PC(22:5(4Z,7Z,10Z,13Z,16Z)/20:4(6E,8Z,11Z,14Z)+=O(5)); PC(22:5(4Z,7Z,10Z,13Z,16Z)/20:4(6E,8Z,11Z,14Z)-OH(5S)); PC(22:5(4Z,7Z,10Z,13Z,16Z)/20:4(6Z,8E,10E,14Z)-2OH(5S,12R)); PC(22:5(4Z,7Z,10Z,13Z,16Z)/20:4(7E,9E,11Z,13E)-3OH(5S,6R,15S)); PC(22:5(4Z,7Z,10Z,13Z,16Z)/20:4(8Z,11Z,14Z,17Z)-2OH(5S,6R)); PC(22:5(4Z,7Z,10Z,13Z,16Z)/20:5(5Z,8Z,10E,14Z,17Z)-OH(12)); PC(22:5(4Z,7Z,10Z,13Z,16Z)/20:5(5Z,8Z,11Z,14Z,16E)-OH(18)); PC(22:5(4Z,7Z,10Z,13Z,16Z)/20:5(5Z,8Z,11Z,14Z,16E)-OH(18R)); PC(22:5(4Z,7Z,10Z,13Z,16Z)/20:5(6E,8Z,11Z,14Z,17Z)-OH(5)); PC(22:5(4Z,7Z,10Z,13Z,16Z)/20:5(7Z,9Z,11E,13E,17Z)-3OH(5,6,15)); PC(22:5(4Z,7Z,10Z,13Z,16Z)/22:5(4Z,7Z,10Z,13Z,19Z)-O(16,17)); PC(22:5(4Z,7Z,10Z,13Z,16Z)/22:6(4Z,7Z,10Z,12E,16Z,19Z)-OH(14)); PC(22:5(4Z,7Z,10Z,13Z,16Z)/22:6(4Z,7Z,10Z,13E,15E,19Z)-OH(17)); PC(22:5(4Z,7Z,10Z,13Z,16Z)/22:6(4Z,7Z,11E,13Z,15E,19Z)-2OH(10S,17)); PC(22:5(4Z,7Z,10Z,13Z,16Z)/22:6(4Z,8Z,10Z,13Z,16Z,19Z)-OH(7)); PC(22:5(4Z,7Z,10Z,13Z,16Z)/22:6(5Z,7Z,10Z,13Z,16Z,19Z)-OH(4)); PC(22:5(4Z,7Z,10Z,13Z,16Z)/22:6(5Z,8E,10Z,13Z,15E,19Z)-2OH(7S, 17S)); PC(22:5(4Z,7Z,10Z,13Z,16Z)/5-iso PGF2VI)